688246.3 (emmamglass/ProbioticsAndWomensHealth): Fatty acid biosynthesis
Organism: Hallella multisaccharivorax DSM 17128
27 reactions and 26 genes.
The model file names no subsystems; reactions are grouped by the subsystem or pathway that their identifiers have in BiGG, VMH, KEGG or MetaCyc, so a group may be only a fragment of its pathway.
The model names genes by KEGG entries, such as pdt:Prede_0725. These are probably homologs, not this organism's own genes.

reaction | equation | compartment | EC | gene rule | PMID
rxn37337_c: Acyl-Coenzyme A Ligase | ATP + CoA + Palmitate -> PPi + AMP + Palmitoyl-CoA + H+ | cytosol | 6.2.1.3 | pdt:Prede_0725 or pmx:PERMA_1167 or clx:CLAN_0304 or pdt:Prede_0534 or pdt:Prede_0119 or cfus:CYFUS_007908 or pary:A4V02_05970 or pdt:Prede_0533 | -
rxn31323_c: Fatty-Acid Synthase | (R)-3-Hydroxyoctanoyl-[acyl-carrier protein] <-> (2E)-Octenoyl-[acp] + H2O | cytosol | 2.3.1.85, 2.3.1.86, 4.2.1.58 | pdt:Prede_0553 or poc:NCTC13071_01083 or marb:CJ263_06065 | -
rxn31322_c: Fatty-Acid Synthase | D-3-Hydroxyhexanoyl-[acp] <-> (2E)-Hexenoyl-[acp] + H2O | cytosol | 2.3.1.85, 2.3.1.86, 4.2.1.58 | pdt:Prede_0553 or poc:NCTC13071_01083 or marb:CJ263_06065 | -
rxn31324_c: Fatty-Acid Synthase | (R)-3-Hydroxydecanoyl-[acyl-carrier protein] <-> (2E)-Decenoyl-[acp] + H2O + H+ | cytosol | 2.3.1.85, 2.3.1.86, 4.2.1.58 | pdt:Prede_0553 or poc:NCTC13071_01083 or marb:CJ263_06065 | -
rxn31321_c: Crotonoyl-[Acyl-Carrier-Protein] Hydratase | (R)-3-Hydroxybutanoyl-[acyl-carrier protein] <-> But-2-enoyl-[acyl-carrier protein] + H2O | cytosol | 4.2.1.58 | pdt:Prede_0553 or poc:NCTC13071_01083 or marb:CJ263_06065 | -
rxn31325_c: Fatty-Acid Synthase | D-3-Hydroxydodecanoyl-[acp] <-> (2E)-Dodecenoyl-[acp] + H2O | cytosol | 2.3.1.85, 2.3.1.86, 4.2.1.58 | pdt:Prede_0553 or poc:NCTC13071_01083 or marb:CJ263_06065 | -
rxn31326_c: Fatty-Acid Synthase | HMA <-> (2E)-Tetradecenoyl-[acp] + H2O | cytosol | 2.3.1.85, 2.3.1.86, 4.2.1.59 | pdt:Prede_0553 or poc:NCTC13071_01083 or marb:CJ263_06065 | -
rxn31327_c: Fatty-Acid Synthase | R-3-hydroxypalmitoyl-acyl-carrierprotein- + 2 H+ <-> (2E)-Hexadecenoyl-[acp] + H2O | cytosol | 2.3.1.85, 2.3.1.86, 4.2.1.61 | pdt:Prede_0553 or poc:NCTC13071_01083 or marb:CJ263_06065 | -
rxn31257_c: (3R)-3-Hydroxypalmitoyl-[acyl-carrier-protein]:NADP+ oxidoreductase | NADP + 2 H+ + R-3-hydroxypalmitoyl-acyl-carrierprotein- <-> 3-oxohexadecanoyl-acp + NADPH | cytosol | 1.1.1.100, 2.3.1.85, 2.3.1.86 | poc:NCTC13071_02106 or mba:Mbar_A2512 or pdn:HMPREF9137_2055 or boa:Bovatus_01385 or dwd:DSCW_59060 | -
rxn31276_c: 3-oxoacyl-[acyl-carrier-protein] synthase | Myristoyl-ACP + Malonyl-acyl-carrierprotein- <-> CO2 + 3-oxohexadecanoyl-acp + ACP | cytosol | 2.3.1.179, 2.3.1.180, 2.3.1.41 | aok:A3BBH6_12050 or bcel:BcellWH2_05161 or pje:CRM71_11840 or tfo:BFO_1314 or pdn:HMPREF9137_2064 or pdt:Prede_1405 or tfo:BFO_1132 or poc:NCTC13071_01080 | -
rxn30156_c: FabD | Malonyl-CoA + H+ + ACP <-> Malonyl-acyl-carrierprotein- + CoA | cytosol | 2.3.1.39, 2.3.1.85, 2.3.1.86 | pdt:Prede_2261 | -
rxn38482_c: 3-oxo-hexanoyl-[acyl-carrier protein] synthase | Butyryl-ACP + Malonyl-acyl-carrierprotein- <-> CO2 + 3-Oxohexanoyl-[acp] + ACP | cytosol | 2.3.1.179, 2.3.1.180, 2.3.1.41 | aok:A3BBH6_12050 or bcel:BcellWH2_05161 or pje:CRM71_11840 or tfo:BFO_1314 or pdn:HMPREF9137_2064 or pdt:Prede_1405 or tfo:BFO_1132 or poc:NCTC13071_01080 | -
rxn38484_c: 3-Hydroxyhexanoyl-[Acyl-Carrier Protein] Reductase | NADP + D-3-Hydroxyhexanoyl-[acp] <-> 3-Oxohexanoyl-[acp] + NADPH | cytosol | 1.1.1.100, 2.3.1.85, 2.3.1.86 | poc:NCTC13071_02106 or mba:Mbar_A2512 or pdn:HMPREF9137_2055 or boa:Bovatus_01385 or dwd:DSCW_59060 | -
rxn38486_c: 3-oxo-decanoyl-[acyl-carrier protein] synthase | Octanoyl-ACP + Malonyl-acyl-carrierprotein- <-> CO2 + 3-oxodecanoyl-acp + ACP | cytosol | 2.3.1.179, 2.3.1.180, 2.3.1.41 | aok:A3BBH6_12050 or bcel:BcellWH2_05161 or pje:CRM71_11840 or tfo:BFO_1314 or pdn:HMPREF9137_2064 or pdt:Prede_1405 or tfo:BFO_1132 or poc:NCTC13071_01080 | -
rxn31255_c: (3R)-3-Hydroxydecanoyl-[acyl-carrier-protein]:NADP+ oxidoreductase | NADP + (R)-3-Hydroxydecanoyl-[acyl-carrier protein] <-> 3-oxodecanoyl-acp + NADPH + H+ | cytosol | 1.1.1.100, 2.3.1.85, 2.3.1.86 | poc:NCTC13071_02106 or mba:Mbar_A2512 or pdn:HMPREF9137_2055 or boa:Bovatus_01385 or dwd:DSCW_59060 | -
rxn38490_c: Beta-Ketoacyl-Acp Synthetase | Dodecanoyl-ACP + Malonyl-acyl-carrierprotein- <-> CO2 + 3-oxotetradecanoyl-acp + ACP | cytosol | 2.3.1.179, 2.3.1.180, 2.3.1.41 | aok:A3BBH6_12050 or bcel:BcellWH2_05161 or pje:CRM71_11840 or tfo:BFO_1314 or pdn:HMPREF9137_2064 or pdt:Prede_1405 or tfo:BFO_1132 or poc:NCTC13071_01080 | -
rxn38492_c: 3-Oxo-Meristoyl-[Acyl-Carrier Protein] Reductase | NADP + HMA <-> 3-oxotetradecanoyl-acp + NADPH | cytosol | 1.1.1.100, 2.3.1.85, 2.3.1.86 | poc:NCTC13071_02106 or mba:Mbar_A2512 or pdn:HMPREF9137_2055 or boa:Bovatus_01385 or dwd:DSCW_59060 | -
rxn38485_c: 3-oxo-octanoyl-[acyl-carrier protein] synthase | Hexanoyl-ACP + H+ + Malonyl-acyl-carrierprotein- <-> CO2 + 3-oxooctanoyl-acp + ACP | cytosol | 2.3.1.179, 2.3.1.180, 2.3.1.41 | aok:A3BBH6_12050 or bcel:BcellWH2_05161 or pje:CRM71_11840 or tfo:BFO_1314 or pdn:HMPREF9137_2064 or pdt:Prede_1405 or tfo:BFO_1132 or poc:NCTC13071_01080 | -
rxn31256_c: (3R)-3-Hydroxyoctanoyl-[acyl-carrier-protein]:NADP+ oxidoreductase | NADP + (R)-3-Hydroxyoctanoyl-[acyl-carrier protein] <-> 3-oxooctanoyl-acp + NADPH + H+ | cytosol | 1.1.1.100, 2.3.1.85, 2.3.1.86 | poc:NCTC13071_02106 or mba:Mbar_A2512 or pdn:HMPREF9137_2055 or boa:Bovatus_01385 or dwd:DSCW_59060 | -
rxn37965_c: Acetoacetyl-[Acyl-Carrier Protein] Synthase | Acetyl-ACP + Malonyl-acyl-carrierprotein- <-> CO2 + Acetoacetyl-ACP + ACP | cytosol | 2.3.1.179, 2.3.1.180, 2.3.1.41 | aok:A3BBH6_12050 or bcel:BcellWH2_05161 or pje:CRM71_11840 or tfo:BFO_1314 or pdn:HMPREF9137_2064 or pdt:Prede_1405 or tfo:BFO_1132 or poc:NCTC13071_01080 | -
rxn31254_c: (3R)-3-Hydroxybutanoyl-[acyl-carrier protein]:NADP+ oxidoreductase | NADP + (R)-3-Hydroxybutanoyl-[acyl-carrier protein] <-> Acetoacetyl-ACP + NADPH | cytosol | 1.1.1.100, 2.3.1.85, 2.3.1.86 | poc:NCTC13071_02106 or mba:Mbar_A2512 or pdn:HMPREF9137_2055 or boa:Bovatus_01385 or dwd:DSCW_59060 | -
rxn38487_c: 3-oxo-dodecanoyl-[acyl-carrier protein] synthase | Decanoyl-ACP + Malonyl-acyl-carrierprotein- <-> CO2 + 3-oxododecanoyl-acp + ACP | cytosol | 2.3.1.179, 2.3.1.180, 2.3.1.41 | aok:A3BBH6_12050 or bcel:BcellWH2_05161 or pje:CRM71_11840 or tfo:BFO_1314 or pdn:HMPREF9137_2064 or pdt:Prede_1405 or tfo:BFO_1132 or poc:NCTC13071_01080 | -
rxn38489_c: 3-Oxo-Dodecanoyl-[Acyl-Carrier Protein] Reductase | NADP + D-3-Hydroxydodecanoyl-[acp] <-> 3-oxododecanoyl-acp + NADPH | cytosol | 1.1.1.100, 2.3.1.85, 2.3.1.86 | poc:NCTC13071_02106 or mba:Mbar_A2512 or pdn:HMPREF9137_2055 or boa:Bovatus_01385 or dwd:DSCW_59060 | -
rxn30096_c: 3-Oxoacyl-[Acyl-Carrier-Protein] Synthase Homolog | hexadecanoyl-acp + H+ + Malonyl-acyl-carrierprotein- <-> 3-Oxostearoyl-[acp] + CO2 + ACP | cytosol | 2.3.1.-, 2.3.1.179, 2.3.1.41 | aok:A3BBH6_12050 or bcel:BcellWH2_05161 or pje:CRM71_11840 or tfo:BFO_1314 or pdn:HMPREF9137_2064 or pdt:Prede_1405 or tfo:BFO_1132 or poc:NCTC13071_01080 | -
rxn34727_c: Fatty-Acyl-Acp Hydrolase (N-C8:0) | H2O + Octanoyl-ACP <-> octanoate + H+ + ACP | cytosol | 3.1.2.-, 3.1.2.14 | pdt:Prede_0814 | -
rxn34719_c: Fatty-Acyl-Acp Hydrolase (N-C10:0) | H2O + Decanoyl-ACP <-> Decanoate + H+ + ACP | cytosol | 3.1.2.-, 3.1.2.14 | pdt:Prede_0814 | -
rxn37968_c: 3.1.2.21-RXN | H2O + Dodecanoyl-ACP <-> ddca + H+ + ACP | cytosol | 3.1.2.14, 3.1.2.21 | pdt:Prede_0814 | -